Integrated stress response (ISR) signaling pathway - Paenibacillus sp. IHB B 3084
KEGG pathway paih04156
Organism: Paenibacillus sp. IHB B 3084 (Prokaryotes > Bacteria > Bacilli > Paenibacillus)
The steps and any description are KEGG's general ones. This genome's genes are matched to them by orthology.
Class: Cellular Processes > Cell growth and death

Genes
ASL14_02735: molecular chaperone HtpG [K04079]
ASL14_10220: molecular chaperone HtpG [K04079]
ASL14_10040: tRNA-Met [K14230]
ASL14_11105: tRNA-Met [K14230]
ASL14_16970: tRNA-Met [K14230]
ASL14_18605: tRNA-Met [K14230]
ASL14_21800: tRNA-Met [K14230]
dnaK (ASL14_21235): molecular chaperone DnaK [K04043]
groEL (ASL14_05515): molecular chaperone GroEL [K04077; EC 5.6.1.7]
